One subsystem of Path2Models BMID000000140967, a genome-scale metabolic model of Thermaerobacter marianensis (strain ATCC 700841 / DSM 12885 / JCM 10246 / 7p75a): 3 reactions and 4 genes.
The model assigns no subsystems; reactions are grouped by the KEGG pathway of their KEGG reaction, so a group may be only a fragment of its pathway. Arrows are two-way because the pipeline did not curate directions.

- 3-methyl-2-oxobutanoate + L-glutamate <-> L-valine zwitterion + 2-oxoglutarate in the intracellular. L-Valine:2-oxoglutarate aminotransferase (EC 2.6.1.42, 2.6.1.6), encoded by Tmar_2150 or Tmar_1151 or Tmar_1152 or MetaCyc_GHKT_2194_MONOMER. KEGG R01214.
- 2-oxoglutarate + L-isoleucine zwitterion <-> (S)-3-methyl-2-oxovalerate + L-glutamate in the intracellular. L-Isoleucine:2-oxoglutarate aminotransferase (EC 2.6.1.42, 2.6.1.67), encoded by Tmar_2150 or Tmar_1151 or Tmar_1152 or MetaCyc_GHKT_2194_MONOMER. KEGG R02199.
- 4-methyl-2-oxopentanoate + L-glutamate <-> L-leucine zwitterion + 2-oxoglutarate in the intracellular. L-Leucine:2-oxoglutarate aminotransferase (EC 2.6.1.42, 2.6.1.6, 2.6.1.67), encoded by Tmar_2150 or Tmar_1151 or Tmar_1152 or MetaCyc_GHKT_2194_MONOMER. KEGG R01090.

Genes: Tmar_2150, Tmar_1151, Tmar_1152, MetaCyc_GHKT_2194_MONOMER

Subsystem: Glucosinolate biosynthesis